Galactose metabolism in an organism or community that the file does not name
Subsystem of HOT1A3_RAST_annotation_gapfill_model_SEED_model (wosnat/HOT1A3-model), a genome-scale metabolic model of an organism or community that the file does not name. It holds 13 reactions and 11 genes.
The model file names no subsystems; reactions are grouped by the subsystem or pathway that their identifiers have in BiGG, VMH, KEGG or MetaCyc, so a group may be only a fragment of its pathway.

1. UDPglucose 4-epimerase (rxn00214_c0), EC 5.1.3.2
   UDP-glucose <-> UDP-galactose  (cytosol_0)
   Genes: ACZ81_RS04670

2. UDPglucose:alpha-D-galactose-1-phosphate uridylyltransferase (rxn00701_c0), EC 2.7.7.12
   UDP-glucose + D-Galactose 1-phosphate <-> UDP-galactose + Glucose-1-phosphate  (cytosol_0)
   Genes: ACZ81_RS00970

3. rxn11877 (rxn11877_c0), EC 5.3.1.-
   H2O + D-Galactosamine 6-phosphate <-> NH3 + H+ + D-Tagatose 6-phosphate  (cytosol_0)
   Genes: ACZ81_RS11880

4. ATP:D-tagatose-6-phosphate 1-phosphotransferase (rxn02314_c0), EC 2.7.1.11, 2.7.1.144, 2.7.1.56
   ATP + D-Tagatose 6-phosphate <-> ADP + H+ + D-Tagatose 1,6-biphosphate  (cytosol_0)
   Genes: ACZ81_RS00975 or ACZ81_RS07315 or ACZ81_RS10020

5. a-galactosidase (stachyose) (rxn02596_c0), EC 3.2.1.22
   H2O + Stachyose -> Galactose + Melitose  (cytosol_0)
   Genes: ACZ81_RS01000

6. D-Galactose:oxygen 6-oxidoreductase (rxn00814_c0), EC 1.1.3.9
   H2O + O2 + Galactose -> H2O2 + H+ + D-Galactonate  (cytosol_0)
   Genes: ACZ81_RS12345

7. D-Galactono-1,4-lactone hydroxyacylhydrolase (rxn02174_c0), EC 3.1.1.25
   H2O + D-Galactono-1,4-lactone <-> H+ + D-Galactonate  (cytosol_0)
   Genes: ACZ81_RS18745 or ACZ81_RS07285

8. melibiose galactohydrolase (rxn00817_c0), EC 3.2.1.22
   H2O + Melibiose <-> D-Glucose + Galactose  (cytosol_0)
   Genes: ACZ81_RS01000

9. ATP:D-galactose 1-phosphotransferase (rxn00808_c0), EC 2.7.1.6
   ATP + Galactose -> ADP + H+ + D-Galactose 1-phosphate  (cytosol_0)
   Genes: ACZ81_RS00975

10. UTP alpha D galactose 1 phosphate uridylyltransferase (rxn00355_c0), EC 2.7.7.10
   UTP + D-Galactose 1-phosphate -> PPi + UDP-galactose  (cytosol_0)
   Genes: ACZ81_RS00970

11. Raffinose galactohydrolase (rxn00818_c0), EC 3.2.1.22
   H2O + Melitose -> Sucrose + Galactose  (cytosol_0)
   Genes: ACZ81_RS01000

12. 2 dehydro 3 deoxy D galactonate 6 phosphate D glyceraldehyde 3 phosphate lyase pyruvate forming (rxn00783_c0), EC 4.1.2.21, 4.1.2.55
   2-Dehydro-3-deoxy-D-galactonate 6-phosphate <-> Pyruvate + Glyceraldehyde3-phosphate  (cytosol_0)
   Genes: ACZ81_RS03295

13. rxn03838 (rxn03838_c0), EC 3.2.1.22
   H2O + Manninotriose -> Galactose + Melibiose  (cytosol_0)
   Genes: ACZ81_RS01000

Genes: ACZ81_RS00975, ACZ81_RS07315, ACZ81_RS10020, ACZ81_RS12345, ACZ81_RS04670, ACZ81_RS01000, ACZ81_RS11880, ACZ81_RS00970, ACZ81_RS18745, ACZ81_RS07285, ACZ81_RS03295